AGORA2 Salmonella enterica subsp enterica serovar Newport str CVM 22425: Xenobiotics metabolism
Organism: Salmonella enterica subsp enterica serovar Newport str CVM 22425
48 reactions and 43 genes.

1. alcophosphamide:NAD+ oxidoreductase
   Aldophosphamide + H+ + NADH <-> Alcophosphamide + NAD+  (cytosol)
   Genes: SEEN425_RS07650 or WP_000864924.1 or SEEN425_RS23090 or SEEN425_RS08640

2. 2-carboxybenzaldehyde dehydrogenase
   H2O + NAD+ + o-Formylbenzoic acid <-> 2 H+ + NADH + Phthalate  (cytosol)
   Genes: SEEN425_RS18020 or WP_000799940.1 or WP_001289141.1

3. 2-Hydroxy-6-oxo-6-(2-carboxyphenyl)-hexa-2,4-dienoate hydrolase
   2-Hydroxy-6-oxo-6-(2-carboxyphenyl)-hexa-2,4-dienoate + H2O <-> H+ + 2-Oxopent-4-enoate + Phthalate  (cytosol)
   Genes: SEEN425_RS10235 or WP_001098927.1

4. 2-Hydroxy-6-oxo-(2-aminophenyl)-hexa-2,4-dienoate benzoylhydrolase
   2-Hydroxy-6-oxo-(2-aminophenyl)-hexa-2,4-dienoate + H2O <-> anthranilate + H+ + 2-Oxopent-4-enoate  (cytosol)
   Genes: WP_001098927.1 or SEEN425_RS10235

5. 2-Hydroxy-6-oxo-octa-2,4-dienoate acylhydrolase
   2-Hydroxy-6-oxo-octa-2,4-dienoate + H2O <-> H+ + 2-Oxopent-4-enoate + Propionate  (cytosol)
   Genes: WP_001098927.1 or SEEN425_RS10235

6. 2-chloro-2,5-dihydro-5-oxofuran-2-acetate lyase
   H+ + 2,3,5-Trichloro-cis,cis-muconate <-> Hydrochloric Acid + 2,5-Dichloro-carboxymethylenebut-2-en-4-olide  (cytosol)
   Genes: WP_001129708.1

7. 3-Chloro-cis,cis-muconate cycloisomerisation
   3-Chloro-cis,cis-muconate + H+ <-> Hydrochloric Acid + 4-Carboxymethylenebut-2-en-4-olide  (cytosol)
   Genes: WP_001129708.1

8. 2,5-Dichloro-cis,cis-muconate synthase
   Hydrochloric Acid + trans-2-Chlorodienelactone <-> 2,5-Dichloro-cis,cis-muconate + H+  (cytosol)
   Genes: WP_001129708.1

9. Dichloromethane chloride-lyase (chloride-hydrolysing)
   Dichloromethane + H2O <-> 2 Hydrochloric Acid + formaldehyde  (cytosol)
   Genes: WP_000281718.1 or SEEN425_RS20085 or SEEN425_RS16335

10. formaldehyde:NAD+ oxidoreductase (mycothiol-formylating)
   formaldehyde + Mycothiol + NAD+ <-> H+ + NADH + S-Formylmycothiol  (cytosol)
   Genes: WP_001289141.1 or WP_000799940.1 or SEEN425_RS18020

11. Cyclohexylamine:oxygen oxidoreductase (deaminating)
   Cyclohexylamine + H2O + O2 -> Cyclohexanone + Hydrogen peroxide + Ammonium  (cytosol)
   Genes: WP_000989165.1 or SEEN425_RS13545

12. cyclohexane-1,2-dione acylhydrolase (decyclizing)
   6-Oxohexanoate + H+ <-> Cyclohexan-1,2-dione + H2O  (cytosol)
   Genes: SEEN425_RS11045

13. Cyanohydrin benzaldehyde-lyase
   Cyanohydrin <-> hydrogen cyanide + Ketone  (cytosol)
   Genes: WP_001186147.1

14. cis-2-Chloro-4-carboxymethylenebut-2-en-1,4-olide cis-trans-isomerase
   cis-2-Chlorodienelactone <-> trans-2-Chlorodienelactone  (cytosol)
   Genes: WP_000781183.1 or SEEN425_RS11040

15. cis-3-Chloro-2-propene-1-ol:NAD+ oxidoreductase
   cis-3-Chloro-2-propene-1-ol + NAD+ <-> cis-3-Chloroallyl aldehyde + H+ + NADH  (cytosol)
   Genes: WP_000864924.1 or SEEN425_RS08640 or SEEN425_RS23090 or SEEN425_RS07650

16. Cephalosporin-C acetylhdrolase
   Cephalosporin C + H2O <-> Acetate + Deacetylcephalosporin C + H+  (cytosol)
   Genes: WP_000213959.1

17. Malonyl-CoA:3,4-dichloroaniline N-malonyltransferase
   3,4-Dichloroaniline + Malonyl-CoA <-> N-(3,4-Dichlorophenyl)-malonamate + CoA  (cytosol)
   Genes: WP_000200329.1 or SEEN425_RS07730

18. 5,6-dihydro-5-fluorouracil amidohydrolase
   5,6-Dihydro-5-fluorouracil + H2O <-> alpha-Fluoro-beta-ureidopropionic acid + H+  (cytosol)
   Genes: SEEN425_RS00040 or SEEN425_RS00025 or SEEN425_RS12600

19. 5-deoxy-5-fluorocytidine aminohydrolase
   5-Deoxy-5-fluorocytidine + H2O + H+ <-> 5-Deoxy-5-fluorouridine + Ammonium  (cytosol)
   Genes: SEEN425_RS01725

20. 2,5-Dioxopiperazine amidohydrolase
   2,5-Dioxopiperazine + H2O <-> Glycylglycine  (cytosol)
   Genes: WP_000833182.1

21. N-Formimino-L-aspartate iminohydrolase
   H2O + N-Formimino-L-aspartate <-> N-Formyl-L-aspartate + Ammonium  (cytosol)
   Genes: SEEN425_RS01645

22. ATP:5-fluorodeoxyuridine 5-phosphotransferase
   5-Fluorodeoxyuridine + ATP <-> 5-Fluorodeoxyuridine monophosphate + ADP  (cytosol)
   Genes: WP_001173663.1

23. 5-fluoromuconolactone lyase (decyclizing)
   2-Fluoro-cis,cis-muconate + H+ <-> 5-Fluoromuconolactone  (cytosol)
   Genes: WP_001129708.1

24. ATP:5-fluorouridine 5-phosphotransferase
   5-Fluorouridine + ATP <-> 5-Fluorouridine monophosphate + ADP  (cytosol)
   Genes: WP_001670246.1 or SEEN425_RS15060

25. 5-fluorouridine monophosphate:diphosphate phospho-alpha-D-ribosyl-transferase
   5-Fluorouracil + H+ + 5-Phospho-alpha-D-ribose 1-diphosphate <-> 5-Fluorouridine monophosphate + Diphosphate  (cytosol)
   Genes: WP_000334205.1 or SEEN425_RS11985

26. ATP:guanidinoethyyl-methyl-phosphate phosphotransferase
   ATP + Guanidinoethyl methyl phosphate <-> ADP + H+ + N-Phosphoguanidinoethyl methyl phosphate  (cytosol)
   Genes: WP_000529555.1 or SEEN425_RS12730

27. Trichloroethanol:NAD+ Oxidoreductase, EC 1.1.1.1
   Chloral Hydrate + H+ + NADH -> Trichloroethanol + H2O + NAD+  (cytosol)
   Genes: SEEN425_RS07650 or WP_000864924.1 or SEEN425_RS23090 or SEEN425_RS08640
   KEGG R07105

28. 4-Hydroxymethylsalicylaldehyde: NAD+ Oxidoreductase
   2-Hydroxy-4-hydroxymethyl-benzaldehyde + H2O + NAD+ <-> 4-Hydroxymethylsalicylate + 2 H+ + NADH  (cytosol)
   Genes: SEEN425_RS18020 or WP_001289141.1 or WP_000799940.1

29. 1-Hydroxy-2-naphthaldehyde: NAD+ Oxidoreductase
   1-Hydroxy-2-naphthaldehyde + H2O + NAD+ <-> 1-Hydroxy-2-naphthoate + 2 H+ + NADH  (cytosol)
   Genes: SEEN425_RS18020 or WP_001289141.1 or WP_000799940.1

30. 2-hydroxy-6-oxocyclohexane-1-carbonyl-CoA hydrolase (decyclizing)
   6-Oxo-2-hydroxycyclohexane-1-carboxyl-CoA + H2O <-> 3-Hydroxypimelyl-CoA + H+  (cytosol)
   Genes: SEEN425_RS11135 or WP_000425488.1

31. 6-oxocyclohex-1-ene-1-carbonyl-CoA hydrolase (decyclizing)
   6-Ketoxycyclohex-1-ene-1-carboxyl-CoA + 2 H2O <-> 3-Hydroxypimelyl-CoA + H+  (cytosol)
   Genes: WP_001098927.1 or SEEN425_RS10235

32. 4-hydroxy-5-phenyltetrahydro-1,3-oxazin-2-one:NAD+ oxidoreductase
   4-Hydroxy-5-phenyltetrahydro-1,3-oxazin-2-one + NAD+ <-> 5-Phenyl-1,3-oxazinane-2,4-dione + H+ + NADH  (cytosol)
   Genes: SEEN425_RS23090 or SEEN425_RS08640 or WP_000864924.1 or SEEN425_RS07650

33. 3-Isopropylbut-3-enoyl-CoA thioesterase
   3-Isopropylbut-3-enoyl-CoA + H2O <-> 3-Isopropylbut-3-enoic acid + CoA + 2 H+  (cytosol)
   Genes: WP_000425488.1 or SEEN425_RS11135

34. 4-Isopropenyl-2-oxy-cyclohexanecarboxyl-CoA Hydrolase
   4-Isopropenyl-2-ketocyclohexane-1-carboxyl-CoA + H2O <-> 3-Isopropenylpimelyl-CoA + H+  (cytosol)
   Genes: SEEN425_RS10235 or WP_001098927.1

35. 2-Ketocyclohexane-1-carboxyl-CoA Hydrolase
   2-Oxocyclohexane-1-carbonyl-CoA + H2O <-> 2 H+ + Pimeloyl-CoA  (cytosol)
   Genes: SEEN425_RS11135 or WP_000425488.1

36. ATP:5-methyldeoxycytidine-5-phosphate phosphotransferase
   ATP + Deoxy-5-methylcytidylate <-> 5-Methyldeoxycytidine diphosphate + ADP  (cytosol)
   Genes: WP_000224567.1

37. 3-Methylsalicylaldehyde: NAD+ Oxidoreductase
   H2O + 2-Hydroxy-3-methylbenzaldehyde + NAD+ <-> 3-Methylsalicylate + 2 H+ + NADH  (cytosol)
   Genes: WP_001289141.1 or WP_000799940.1 or SEEN425_RS18020

38. 1-Naphthaldehyde: NAD+ Oxidoreductase
   1-Naphthaldehyde + H2O + NAD+ <-> alpha-Naphthoic acid + 2 H+ + NADH  (cytosol)
   Genes: WP_000799940.1 or WP_001289141.1 or SEEN425_RS18020

39. 2-Naphthaldehyde: NAD+ Oxidoreductase
   2-Naphthaldehyde + H2O + NAD+ <-> beta-Naphthoic acid + 2 H+ + NADH  (cytosol)
   Genes: WP_001289141.1 or WP_000799940.1 or SEEN425_RS18020

40. 6-Oxo-2-hydroxy-7-(4-chlorophenyl)-3,8,8-trichloroocta-2E,4E,7E-trienoate hydrolase
   6-Oxo-2-hydroxy-7-(4-chlorophenyl)-3,8,8-trichloroocta-2E,4E,7E- trienoate + H2O <-> 2-(4-Chlorophenyl)-3,3-dichloropropenoate + H+ + 2-Hydroxy-3-chloropenta-2,4-dienoate  (cytosol)
   Genes: SEEN425_RS10235 or WP_001098927.1

41. Penicillin hydrolase
   H2O + Penicillin <-> H+ + Penicilloic acid  (cytosol)
   Genes: SEEN425_RS00040 or SEEN425_RS12600 or SEEN425_RS00025

42. Penicillin G Hydrolase
   H2O + Penicillin G -> Benzylpenicilloic acid + H+  (cytosol)
   Genes: SEEN425_RS00025 or SEEN425_RS12600 or SEEN425_RS00040

43. Paraoxon Hydrolase
   H2O + Paraoxon <-> 4-nitrophenolate + Diethylphosphoric acid + H+  (cytosol)
   Genes: WP_001530701.1 or SEEN425_RS01150

44. Parathion Hydrolase
   H2O + Parathion <-> 4-nitrophenolate + Diethylthiophosphoric acid + H+  (cytosol)
   Genes: WP_001530701.1 or SEEN425_RS01150

45. 2-phenyl-1,3-propanediol monocarbamate:NAD+ oxidoreductase
   2-Phenyl-1,3-propanediol monocarbamate + NAD+ <-> 3-Carbamoyl-2-phenylpropionaldehyde + H+ + NADH  (cytosol)
   Genes: SEEN425_RS07650 or SEEN425_RS23090 or SEEN425_RS08640 or WP_000864924.1

46. trans-3-Chloro-2-propene-1-ol:NAD+ oxidoreductase
   NAD+ + trans-3-Chloro-2-propene-1-ol <-> H+ + NADH + trans-3-Chloroallyl aldehyde  (cytosol)
   Genes: SEEN425_RS07650 or SEEN425_RS23090 or SEEN425_RS08640 or WP_000864924.1

47. 6-thioinosine 5-monophosphate:NAD+ oxidoreductase
   6-Thioinosine 5-monophosphate + H2O + NAD+ <-> 6-Thioxanthine 5-monophosphate + H+ + NADH  (cytosol)
   Genes: WP_000944174.1

48. ATP:viomycin O-phosphotransferase
   ATP + Viomycin <-> ADP + H+ + O-Phosphoviomycin  (cytosol)
   Genes: SEEN425_RS21805 or WP_000002900.1